pcm.v1 (emilpaulitz/PCM): Purine metabolism,
Organism: Arabidopsis thaliana
11 reactions and 26 genes.

1. ADP-ribose ribophosphohydrolase
   H2O, water + ADP-ribose => Adenosine 5-monophosphate + 4 H+, proton + D-Ribose 5-phosphate  (chloroplast)
   Genes: NUDX23 or NUDX14
   Note: Imported from aragem model, gpr from Uniprot

2. GTP diphosphate-lyase (cyclizing; 3',5'-cyclic-GMP-forming)
   Guanosine triphosphate + H+, proton => Diphosphate, Pyrophosphate + 3',5'-Cyclic GMP  (chloroplast)
   Note: Imported from aragem model, gpr from Uniprot

3. rxn01375
   H2O, water + ADP-ribose => Adenosine 5-monophosphate + 2 H+, proton + alpha-D-Ribose 1-phosphate  (chloroplast)
   Genes: NUDX14
   Note: Imported from aragem model, gpr from Uniprot

4. P1,P3-bis(5'-adenosyl)-triphosphate adenylohydrolase
   H2O, water + P1,P3-Bis(5'-adenosyl) triphosphate => Adenosine 5-diphosphate + Adenosine 5-monophosphate + 2 H+, proton  (chloroplast)
   Genes: GRMZM2G145578_T02.CDS or GRMZM2G145578_T01.CDS
   Note: Evidence and GPR from Uniprot or BRENDA

5. adenosine 3',5'-phosphate 5'-nucleotidohydrolase
   H2O, water + 3',5'-Cyclic AMP => Adenosine 5-monophosphate + 2 H+, proton  (chloroplast)
   Genes: GRMZM5G802566_T03.CDS or GRMZM5G802566_T05.CDS or GRMZM5G802566_T04.CDS or GRMZM5G802566_T01.CDS or GRMZM5G802566_T06.CDS or GRMZM5G802566_T02.CDS
   Note: Evidence and GPR from Uniprot or BRENDA

6. guanosine-3',5'-bis(diphosphate) 3'-diphosphohydrolase
   H2O, water + Guanosine 3',5'-bis(diphosphate) => Diphosphate, Pyrophosphate + Guanosine diphosphate + H+, proton  (chloroplast)
   Genes: GRMZM2G086714_T01.CDS or GRMZM2G106931_T01.CDS
   Note: Evidence and GPR from Uniprot or BRENDA

7. (S)-ureidoglycolate urea-lyase (glyoxylate-forming)
   (S)-Ureidoglycolate => Glyoxylate + Urea  (chloroplast)
   Genes: GRMZM2G156516_T01.CDS or GRMZM2G448446_T04.CDS or GRMZM2G448446_T05.CDS or GRMZM2G448446_T02.CDS or GRMZM2G156516_T02.CDS
   Note: Evidence and GPR from Uniprot or BRENDA

8. P1,P4-bis(5'-guanosyl)-tetraphosphate guanylylhydrolase
   H2O, water + P1,P4-Bis(5'-guanosyl) tetraphosphate => Guanosine triphosphate + 4 H+, proton + GMP  (chloroplast)
   Genes: GRMZM2G001905_T01.CDS or GRMZM2G406074_T01.CDS or GRMZM2G001905_T02.CDS
   Note: Evidence and GPR from Uniprot or BRENDA

9. ATP:GTP 3'-diphosphotransferase
   Adenosine 5-triphosphate + Guanosine triphosphate => Adenosine 5-monophosphate + Guanosine 3'-diphosphate 5'-triphosphate  (chloroplast)
   Genes: RSH3 or CRSH or RSH2 or RSH1
   Note: Imported from aragem model, gpr from Uniprot

10. formate:N1-(5-phospho-beta-D-ribosyl)glycinamide ligase (ADP-forming)
   Adenosine 5-triphosphate + Formate + 5-phosphoribosylglycineamide => Adenosine 5-diphosphate + Orthophosphate + H+, proton + 5-phosphoribosyl-formylglycinamide  (chloroplast)
   Genes: GRMZM2G155626_T01.CDS
   Note: Evidence and GPR from Uniprot or BRENDA

11. 5-carboxyamino-1-(5-phospho-D-ribosyl)imidazole carboxymutase
   5-Carboxyamino-1-(5-phospho-D-ribosyl)imidazole => 2 H+, proton + 5-amino-1-(5-phosphonato-D-ribosyl)imidazolium-4-carboxylate  (chloroplast)
   Genes: GRMZM2G133121_T01.CDS or GRMZM2G133121_T01.CDS
   Note: Evidence and GPR from Uniprot or BRENDA

Genes: RSH3, CRSH, RSH2, RSH1, NUDX23, NUDX14, GRMZM2G145578_T02.CDS, GRMZM2G145578_T01.CDS, GRMZM5G802566_T03.CDS, GRMZM5G802566_T05.CDS, GRMZM5G802566_T04.CDS, GRMZM5G802566_T01.CDS, GRMZM5G802566_T06.CDS, GRMZM5G802566_T02.CDS, GRMZM2G086714_T01.CDS, GRMZM2G106931_T01.CDS, GRMZM2G156516_T01.CDS, GRMZM2G448446_T04.CDS, GRMZM2G448446_T05.CDS, GRMZM2G448446_T02.CDS, GRMZM2G156516_T02.CDS, GRMZM2G001905_T01.CDS, GRMZM2G406074_T01.CDS, GRMZM2G001905_T02.CDS, GRMZM2G155626_T01.CDS, GRMZM2G133121_T01.CDS